A KEGG organism pathway
Organism: Pseudomonas fakonensis (Prokaryotes > Bacteria > other Gammaproteobacteria > Pseudomonas) (part 2 of 2)
Projected from a reference pathway through KEGG orthologs, so not all of it need apply to this organism.

## Further reactions
  Pyruvate <=> Acetyl-CoA. Pyruvate + CoA + NAD+ <=> Acetyl-CoA + CO2 + NADH + H+ (R00209, EC 1.2.1.104). Catalysed by pyruvate dehydrogenase E1 component: aceE (KSS94_01965); dihydrolipoyl dehydrogenase: lpdA (KSS94_18245), lpdA (KSS94_19420), lpdA (KSS94_26935); pyruvate dehydrogenase E2 component (dihydrolipoyllysine-residue acetyltransferase): aceF (KSS94_01960).
  Succinate semialdehyde <=> Succinate. Succinate semialdehyde + NAD+ + H2O <=> Succinate + NADH + H+ (R00713, EC 1.2.1.16, 1.2.1.24). Catalysed by succinate-semialdehyde dehydrogenase / glutarate-semialdehyde dehydrogenase: gabD; succinate-semialdehyde dehydrogenase: KSS94_12715.
  Succinate semialdehyde <=> Succinate. Succinate semialdehyde + NADP+ + H2O <=> Succinate + NADPH + H+ (R00714, EC 1.2.1.16, 1.2.1.79). Catalysed by succinate-semialdehyde dehydrogenase / glutarate-semialdehyde dehydrogenase: gabD; succinate-semialdehyde dehydrogenase: KSS94_12715.
  (S)-3-Hydroxybutanoyl-CoA <=> Acetoacetyl-CoA. (S)-3-Hydroxybutanoyl-CoA + NADP+ <=> Acetoacetyl-CoA + NADPH + H+ (R01976, EC 1.1.1.157). Catalysed by 3-hydroxybutyryl-CoA dehydrogenase: KSS94_13330.
  L-Glutamate <=> L-Glutamine. 2 L-Glutamate + NADP+ <=> L-Glutamine + 2-Oxoglutarate + NADPH + H+ (R00114, EC 1.4.1.13). Catalysed by glutamate synthase (NADPH) large chain: gltB; glutamate synthase (NADPH) small chain: KSS94_25315.
  L-Glutamate <=> 2-Oxoglutarate. L-Glutamate + NAD+ + H2O <=> 2-Oxoglutarate + Ammonia + NADH + H+ (R00243, EC 1.4.1.2). Catalysed by glutamate dehydrogenase: KSS94_08245.
  2-Oxoglutarate <=> Succinyl-CoA. 2-Oxoglutarate + CoA + NAD+ <=> Succinyl-CoA + CO2 + NADH + H+ (R08549, EC 1.2.1.105). Catalysed by 2-oxoglutarate dehydrogenase E1 component: KSS94_18255; dihydrolipoyl dehydrogenase: lpdA; 2-oxoglutarate dehydrogenase E2 component (dihydrolipoamide succinyltransferase): odhB (KSS94_18250).
  4-Aminobutanoate <=> Succinate semialdehyde. 4-Aminobutanoate + 2-Oxoglutarate <=> Succinate semialdehyde + L-Glutamate (R01648, EC 2.6.1.19). Catalysed by 5-aminovalerate/4-aminobutyrate aminotransferase: gabT.
  L-Glutamate <=> L-Glutamyl-tRNA(Glu). tRNA(Glu) + L-Glutamate + ATP <=> L-Glutamyl-tRNA(Glu) + Diphosphate + AMP (R05578, EC 6.1.1.17). Catalysed by glutamyl-tRNA synthetase: gltX (KSS94_07875).
  L-Glutamyl-tRNA(Glu) <=> (S)-4-Amino-5-oxopentanoate. L-Glutamyl-tRNA(Glu) + NADPH + H+ <=> (S)-4-Amino-5-oxopentanoate + tRNA(Glu) + NADP+ (R04109, EC 1.2.1.70). Catalysed by glutamyl-tRNA reductase: hemA (KSS94_23015).
  (S)-4-Amino-5-oxopentanoate <=> 5-Aminolevulinate. 5-Aminolevulinate <=> (S)-4-Amino-5-oxopentanoate (R02272, EC 5.4.3.8). Catalysed by glutamate-1-semialdehyde 2,1-aminomutase: hemL (KSS94_03290).
  5-Aminolevulinate <=> Porphobilinogen. 2 5-Aminolevulinate <=> Porphobilinogen + 2 H2O (R00036, EC 4.2.1.24). Catalysed by porphobilinogen synthase: hemB (KSS94_00840).
  Porphobilinogen <=> Hydroxymethylbilane. 4 Porphobilinogen + H2O <=> Hydroxymethylbilane + 4 Ammonia (R00084, EC 2.5.1.61). Catalysed by hydroxymethylbilane synthase: hemC (KSS94_26105).
  Hydroxymethylbilane <=> Uroporphyrinogen III. Hydroxymethylbilane <=> Uroporphyrinogen III + H2O (R03165, EC 4.2.1.75). Catalysed by uroporphyrinogen-III synthase: KSS94_26100.
  Uroporphyrinogen III <=> Precorrin 2. 2 S-Adenosyl-L-methionine + Uroporphyrinogen III <=> 2 S-Adenosyl-L-homocysteine + Precorrin 2 (R03194, EC 2.1.1.107). Catalysed by uroporphyrin-III C-methyltransferase / precorrin-2 dehydrogenase / sirohydrochlorin ferrochelatase: cysG (KSS94_10920); uroporphyrin-III C-methyltransferase: KSS94_26095.
  Precorrin 2 <=> Sirohydrochlorin. Precorrin 2 + NAD+ <=> Sirohydrochlorin + NADH + H+ (R03947, EC 1.3.1.76). Catalysed by uroporphyrin-III C-methyltransferase / precorrin-2 dehydrogenase / sirohydrochlorin ferrochelatase: cysG.
  Isocitrate <=> Glyoxylate. Isocitrate <=> Succinate + Glyoxylate (R00479, EC 4.1.3.1). Catalysed by isocitrate/methylisocitrate lyase: aceA.
  3-Phospho-D-glycerate <=> 3-Phosphonooxypyruvate. 3-Phospho-D-glycerate + NAD+ <=> 3-Phosphonooxypyruvate + NADH + H+ (R01513, EC 1.1.1.95). Catalysed by D-3-phosphoglycerate dehydrogenase / 2-oxoglutarate reductase: serA (KSS94_01190), KSS94_10220.
  D-Glyceraldehyde 3-phosphate <=> 3-Phospho-D-glycerate. D-Glyceraldehyde 3-phosphate + NADP+ + H2O <=> 3-Phospho-D-glycerate + NADPH + H+ (R01058, EC 1.2.1.9). Catalysed by glyceraldehyde-3-phosphate dehydrogenase (NADP+): KSS94_13505.
  D-Ribose 5-phosphate <=> 5-Phospho-alpha-D-ribose 1-diphosphate. ATP + D-Ribose 5-phosphate <=> AMP + 5-Phospho-alpha-D-ribose 1-diphosphate (R01049, EC 2.7.6.1). Catalysed by ribose-phosphate pyrophosphokinase: KSS94_23040.
  N6-Hydroxy-L-lysine <=> N6-Acetyl-N6-hydroxy-L-lysine. Acetyl-CoA + N6-Hydroxy-L-lysine <=> CoA + N6-Acetyl-N6-hydroxy-L-lysine (R03168, EC 2.3.1.102). Catalysed by acetyl CoA:N6-hydroxylysine acetyl transferase: KSS94_18470.
  L-Serine <=> O-Acetyl-L-serine. L-Serine + Acetyl-CoA <=> O-Acetyl-L-serine + CoA (R00586, EC 2.3.1.30). Catalysed by serine O-acetyltransferase: KSS94_13595, cysE (KSS94_22345), KSS94_25860.
  Hydrogen sulfide + O-Acetyl-L-serine <=> Acetate + L-Cysteine. O-Acetyl-L-serine + Hydrogen sulfide <=> L-Cysteine + Acetate (R00897, EC 2.5.1.47). Catalysed by cysteine synthase: cysK (KSS94_20065).
  L-Serine <=> 5,10-Methylenetetrahydromethanopterin. L-Serine + 5,6,7,8-Tetrahydromethanopterin <=> 5,10-Methylenetetrahydromethanopterin + Glycine + H2O (R09099, EC 2.1.2.1). Catalysed by glycine hydroxymethyltransferase: KSS94_01840, KSS94_23325.
  2-Phospho-D-glycerate <=> 3-Phospho-D-glycerate (R01518, EC 5.4.2.12). Catalysed by 2,3-bisphosphoglycerate-independent phosphoglycerate mutase: gpmI (KSS94_25145).
  alpha-D-Glucose 6-phosphate <=> beta-D-Fructose 6-phosphate (R02740, EC 5.3.1.9). Catalysed by glucose-6-phosphate isomerase: pgi.
  Homogentisate <=> 4-Maleylacetoacetate. Homogentisate + Oxygen <=> 4-Maleylacetoacetate (R02519, EC 1.13.11.5). Catalysed by homogentisate 1,2-dioxygenase: hmgA (KSS94_04355).
  4-Maleylacetoacetate <=> 4-Fumarylacetoacetate (R03181, EC 5.2.1.2). Catalysed by maleylacetoacetate isomerase: maiA (KSS94_04365).
  3-Fumarylpyruvate <=> Fumarate + Pyruvate. 3-Fumarylpyruvate + H2O <=> Fumarate + Pyruvate (R01085, EC 3.7.1.20). Catalysed by fumarylpyruvate hydrolase: KSS94_06775.
  4-Hydroxybenzoate <=> Phenol. 4-Hydroxybenzoate <=> Phenol + CO2 (R01238, EC 4.1.1.61). Catalysed by flavin prenyltransferase: ubiX (KSS94_03115).
  3,4-Dihydroxybenzoate <=> 3-Carboxy-cis,cis-muconate. 3,4-Dihydroxybenzoate + Oxygen <=> 3-Carboxy-cis,cis-muconate (R01631, EC 1.13.11.3). Catalysed by protocatechuate 3,4-dioxygenase, alpha subunit: pcaG (KSS94_23465); protocatechuate 3,4-dioxygenase, beta subunit: pcaH (KSS94_23470).
  Formate <=> CO2. Formate + NAD+ <=> H+ + CO2 + NADH (R00519, EC 1.17.1.9). Catalysed by formate dehydrogenase major subunit: fdnG (KSS94_02765), fdhF (KSS94_08995); formate dehydrogenase iron-sulfur subunit: fdxH (KSS94_02770), KSS94_08990; formate dehydrogenase subunit delta: KSS94_09000; formate dehydrogenase subunit gamma: KSS94_02775, KSS94_08985.
  4-Hydroxybenzoate <=> 3,4-Dihydroxybenzoate. 4-Hydroxybenzoate + Oxygen + NADPH + H+ <=> 3,4-Dihydroxybenzoate + NADP+ + H2O (R01298, EC 1.14.13.2). Catalysed by p-hydroxybenzoate 3-monooxygenase: pobA (KSS94_16065).
  4-Hydroxybenzoate <=> 4-Hydroxybenzoyl-CoA. 4-Hydroxybenzoyl-CoA + H2O <=> 4-Hydroxybenzoate + CoA (R01301, EC 3.1.2.23). Catalysed by 4-hydroxybenzoyl-CoA thioesterase: ybgC (KSS94_20485).
  Formaldehyde <=> Formate. Formaldehyde + NAD+ + H2O <=> Formate + NADH + H+ (R00604, EC 1.2.1.46). Catalysed by glutathione-independent formaldehyde dehydrogenase: fdhA (KSS94_01870).
  S-(Hydroxymethyl)glutathione <=> S-Formylglutathione. S-(Hydroxymethyl)glutathione + NAD+ <=> S-Formylglutathione + NADH + H+ (R06983, EC 1.1.1.284). Catalysed by S-(hydroxymethyl)glutathione dehydrogenase / alcohol dehydrogenase: KSS94_20840.
  S-Formylglutathione <=> Formate. S-Formylglutathione + H2O <=> Formate + Glutathione (R00527, EC 3.1.2.12). Catalysed by S-formylglutathione hydrolase: fghA (KSS94_20835).
  Methylamine <=> N-Methyl-L-glutamate. Methylamine + L-Glutamate <=> Ammonia + N-Methyl-L-glutamate (R01586, EC 2.1.1.21). Catalysed by methylamine---glutamate N-methyltransferase subunit A: KSS94_16890; methylamine---glutamate N-methyltransferase subunit B: KSS94_16885; methylamine---glutamate N-methyltransferase subunit C: KSS94_16880.
  D-Gluconic acid <=> 6-Phospho-D-gluconate. ATP + D-Gluconic acid <=> ADP + 6-Phospho-D-gluconate (R01737, EC 2.7.1.12). Catalysed by gluconokinase: KSS94_13245.
  D-Gluconic acid <=> 2-Keto-D-gluconic acid. D-Gluconic acid + NADP+ <=> 2-Keto-D-gluconic acid + NADPH + H+ (R01739, EC 1.1.1.215). Catalysed by glyoxylate/hydroxypyruvate/2-ketogluconate reductase: KSS94_04480.
  D-Gluconic acid <=> 2-Keto-D-gluconic acid. D-Gluconic acid + FAD <=> 2-Keto-D-gluconic acid + FADH2 (R01741, EC 1.1.99.3). Catalysed by gluconate 2-dehydrogenase alpha chain: KSS94_10805, KSS94_12460; gluconate 2-dehydrogenase gamma chain: KSS94_10810, KSS94_12455.
  L-Aspartate 4-semialdehyde <=> (2S,4S)-4-Hydroxy-2,3,4,5-tetrahydrodipicolinate. L-Aspartate 4-semialdehyde + Pyruvate <=> (2S,4S)-4-Hydroxy-2,3,4,5-tetrahydrodipicolinate + H2O (R10147, EC 4.3.3.7). Catalysed by 4-hydroxy-tetrahydrodipicolinate synthase: KSS94_12140, KSS94_14230, KSS94_18335, KSS94_20135, dapA (KSS94_20380).
  3-Hydroxypimeloyl-CoA <=> 3-Oxopimeloyl-CoA. 3-Hydroxypimeloyl-CoA + NAD+ <=> 3-Oxopimeloyl-CoA + NADH + H+ (R05305, EC 1.1.1.35). Catalysed by 3-hydroxyacyl-CoA dehydrogenase / enoyl-CoA hydratase / 3-hydroxybutyryl-CoA epimerase / enoyl-CoA isomerase: fadB.
  3-Oxopimeloyl-CoA <=> Glutaryl-CoA. 3-Oxopimeloyl-CoA + CoA <=> Glutaryl-CoA + Acetyl-CoA (R05586, EC 2.3.1.16). Catalysed by acetyl-CoA acyltransferase: fadA.
  Xanthine <=> Urate. Xanthine + NAD+ + H2O <=> Urate + NADH + H+ (R02103, EC 1.17.1.4). Catalysed by xanthine dehydrogenase small subunit: xdhA (KSS94_18770); xanthine dehydrogenase large subunit: xdhB (KSS94_18775).
  5-Hydroxyisourate <=> 5-Hydroxy-2-oxo-4-ureido-2,5-dihydro-1H-imidazole-5-carboxylate. 5-Hydroxyisourate + H2O <=> 5-Hydroxy-2-oxo-4-ureido-2,5-dihydro-1H-imidazole-5-carboxylate (R06601, EC 3.5.2.17). Catalysed by 5-hydroxyisourate hydrolase: uraH (KSS94_18805).
  (S)-Allantoin <=> Allantoate. (S)-Allantoin + H2O <=> Allantoate (R02425, EC 3.5.2.5). Catalysed by allantoinase: puuE (KSS94_18810).
  Urea <=> HCO3- + Ammonia. Urea + 2 H2O <=> HCO3- + 2 Ammonia (R13420, EC 3.5.1.5). Catalysed by urease subunit alpha: ureC (KSS94_15940); urease subunit beta: KSS94_15945; urease subunit gamma: KSS94_15950.
  Ammonia <=> L-Glutamine. ATP + L-Glutamate + Ammonia <=> ADP + Orthophosphate + L-Glutamine (R00253, EC 6.3.1.2). Catalysed by glutamine synthetase: KSS94_01005, KSS94_01010, KSS94_10785, KSS94_13675, glnT (KSS94_16895), KSS94_19895, glnA (KSS94_25095), KSS94_26585.
  (S)-Ureidoglycine <=> (S)-Ureidoglycolate. (S)-Ureidoglycine + H2O <=> (S)-Ureidoglycolate + Ammonia (R05554, EC 3.5.3.26). Catalysed by (S)-ureidoglycine aminohydrolase: KSS94_15520.
  (S)-Allantoin <=> (R)(-)-Allantoin (R03925, EC 5.1.99.3). Catalysed by allantoin racemase: KSS94_18930.
  Acrylic acid <=> Propenoyl-CoA. Acetyl-CoA + Acrylic acid <=> Acetate + Propenoyl-CoA (R05509, EC 2.8.3.12). Catalysed by glutaconate CoA-transferase, subunit A: KSS94_05275; glutaconate CoA-transferase, subunit B: KSS94_05280.
  Acrylic acid <=> Acrylamide. Acrylic acid + Ammonia <=> Acrylamide + H2O (R05551, EC 3.5.1.4). Catalysed by amidase: KSS94_16645.
  3'-Phosphoadenylyl sulfate <=> Adenylyl sulfate. 3'-Phosphoadenylyl sulfate + H2O <=> Adenylyl sulfate + Orthophosphate (R00508, EC 3.1.3.7). Catalysed by 3'(2'), 5'-bisphosphate nucleotidase: cysQ (KSS94_25635).
  O-Succinyl-L-homoserine + Hydrogen sulfide <=> L-Homocysteine + Succinate (R01288, EC 2.5.1.-). Catalysed by O-succinylhomoserine sulfhydrylase: KSS94_08025.
  Hydrogen sulfide <=> Polysulfide. n Hydrogen sulfide + n Quinone <=> Polysulfide + n Hydroquinone (R10152, EC 1.8.5.4). Catalysed by sulfide:quinone oxidoreductase: KSS94_00035.
  Thiosulfate <=> Sulfite. Thiosulfate + Cyanide ion <=> Sulfite + Thiocyanate (R01931, EC 2.8.1.1). Catalysed by thiosulfate/3-mercaptopyruvate sulfurtransferase: KSS94_24345, KSS94_25540; thiosulfate sulfurtransferase: glpE (KSS94_02285).
  Parapyruvate <=> Pyruvate. Parapyruvate <=> 2 Pyruvate (R00008, EC 4.1.3.17). Catalysed by 4-hydroxy-4-methyl-2-oxoglutarate aldolase: KSS94_12360.
  Carbamoyl phosphate <=> Ammonia + CO2. ATP + Ammonia + HCO3- <=> ADP + Carbamoyl phosphate + H2O (R00150, EC 2.7.2.2). Catalysed by carbamate kinase: arcC (KSS94_21740).
  D-Glucose 1-phosphate <=> UDP-glucose. UTP + D-Glucose 1-phosphate <=> Diphosphate + UDP-glucose (R00289, EC 2.7.7.9). Catalysed by UTP--glucose-1-phosphate uridylyltransferase: galU (KSS94_17370).
  UDP-glucose <=> UDP-glucuronate. UDP-glucose + H2O + 2 NAD+ <=> UDP-glucuronate + 2 NADH + 2 H+ (R00286, EC 1.1.1.22). Catalysed by UDPglucose 6-dehydrogenase: KSS94_17375.
  4-Carboxy-4-hydroxy-2-oxoadipate <=> Pyruvate + Oxaloacetate. 4-Carboxy-4-hydroxy-2-oxoadipate <=> Oxaloacetate + Pyruvate (R00350, EC 4.1.3.17). Catalysed by 4-hydroxy-4-methyl-2-oxoglutarate aldolase: KSS94_12360.
  O-Phospho-L-serine <=> L-Serine. O-Phospho-L-serine + H2O <=> L-Serine + Orthophosphate (R00582, EC 3.1.3.3). Catalysed by phosphoserine phosphatase: serB (KSS94_24355).
  (R)-Lactate <=> Pyruvate. (R)-Lactate + NAD+ <=> Pyruvate + NADH + H+ (R00704, EC 1.1.1.28). Catalysed by D-lactate dehydrogenase: KSS94_06410.
  Ethanol <=> Acetaldehyde. Ethanol + NADP+ <=> Acetaldehyde + NADPH + H+ (R00746, EC 1.1.1.2). Catalysed by alcohol dehydrogenase (NADP+): KSS94_16590.
  Ethanol <=> Acetaldehyde. Ethanol + NAD+ <=> Acetaldehyde + NADH + H+ (R00754, EC 1.1.1.1). Catalysed by S-(hydroxymethyl)glutathione dehydrogenase / alcohol dehydrogenase: KSS94_20840; alcohol dehydrogenase: yiaY (KSS94_13440).
  D-Fructose 1-phosphate <=> Glycerone phosphate. D-Fructose 1-phosphate <=> Glycerone phosphate + D-Glyceraldehyde (R02568, EC 4.1.2.13). Catalysed by fructose-bisphosphate aldolase, class II: fba.
  alpha-D-Glucose <=> beta-D-Glucose (R01602, EC 5.1.3.3). Catalysed by aldose 1-epimerase: KSS94_11690, KSS94_12410, KSS94_26990.
  D-Glucono-1,5-lactone <=> D-Gluconic acid. D-Glucono-1,5-lactone + H2O <=> D-Gluconic acid (R01519, EC 3.1.1.17). Catalysed by gluconolactonase: KSS94_11630.
  beta-D-Glucose <=> beta-D-Glucose 6-phosphate. ATP + beta-D-Glucose <=> ADP + beta-D-Glucose 6-phosphate (R01600, EC 2.7.1.2). Catalysed by glucokinase: KSS94_21675.
  alpha-D-Glucose <=> alpha-D-Glucose 6-phosphate. ATP + alpha-D-Glucose <=> ADP + alpha-D-Glucose 6-phosphate (R01786, EC 2.7.1.2). Catalysed by glucokinase: KSS94_21675.
  D-Glucose 1-phosphate <=> alpha-D-Glucose 6-phosphate (R00959, EC 5.4.2.2). Catalysed by phosphoglucomutase: pgm (KSS94_12705); phosphomannomutase / phosphoglucomutase: KSS94_26515.
  Butanoyl-CoA <=> Crotonoyl-CoA. Butanoyl-CoA + NAD+ <=> Crotonoyl-CoA + NADH + H+ (R01171, EC 1.3.1.44). Catalysed by enoyl-[acyl-carrier protein] reductase / trans-2-enoyl-CoA reductase (NAD+): KSS94_04285.
  Butanoyl-CoA <=> Crotonoyl-CoA. Butanoyl-CoA + FAD <=> FADH2 + Crotonoyl-CoA (R01175, EC 1.3.8.1). Catalysed by butyryl-CoA dehydrogenase: KSS94_17840.
  Pyridoxamine <=> Pyridoxal. Pyridoxamine + H2O + Oxygen <=> Pyridoxal + Ammonia + Hydrogen peroxide (R01710, EC 1.4.3.5). Catalysed by pyridoxamine 5'-phosphate oxidase: pdxH (KSS94_06055).
  Pyridoxine <=> Pyridoxal. Pyridoxine + Oxygen <=> Pyridoxal + Hydrogen peroxide (R01711, EC 1.4.3.5). Catalysed by pyridoxamine 5'-phosphate oxidase: pdxH.
  L-Homoserine <=> O-Phospho-L-homoserine. ATP + L-Homoserine <=> ADP + O-Phospho-L-homoserine (R01771, EC 2.7.1.39). Catalysed by homoserine kinase type II: KSS94_00365.
  O-Phospho-L-homoserine <=> L-Threonine. O-Phospho-L-homoserine + H2O <=> L-Threonine + Orthophosphate (R01466, EC 4.2.3.1). Catalysed by threonine synthase: thrC (KSS94_21310).
  L-Threonine <=> Glycine. L-Threonine <=> Glycine + Acetaldehyde (R00751, EC 4.1.2.48). Catalysed by threonine aldolase: KSS94_01835.
  L-Homoserine <=> L-Aspartate 4-semialdehyde. L-Homoserine + NAD+ <=> L-Aspartate 4-semialdehyde + NADH + H+ (R01773, EC 1.1.1.3). Catalysed by homoserine dehydrogenase: KSS94_21315.
  L-Homoserine <=> L-Aspartate 4-semialdehyde. L-Homoserine + NADP+ <=> L-Aspartate 4-semialdehyde + NADPH + H+ (R01775, EC 1.1.1.3). Catalysed by homoserine dehydrogenase: KSS94_21315.
  L-Homoserine <=> O-Succinyl-L-homoserine. Succinyl-CoA + L-Homoserine <=> CoA + O-Succinyl-L-homoserine (R01777, EC 2.3.1.46). Catalysed by homoserine O-acetyltransferase/O-succinyltransferase: KSS94_25425.
  (S)-Lactaldehyde <=> (S)-Lactate. (S)-Lactaldehyde + NAD+ + H2O <=> (S)-Lactate + NADH + H+ (R01446, EC 1.2.1.22). Catalysed by lactaldehyde dehydrogenase / glycolaldehyde dehydrogenase: aldA.
  epsilon-Caprolactone <=> 6-Hydroxyhexanoic acid. epsilon-Caprolactone + H2O <=> 6-Hydroxyhexanoic acid (R03751, EC 3.1.1.17). Catalysed by gluconolactonase: KSS94_11630.
  N-Succinyl-LL-2,6-diaminoheptanedioate <=> LL-2,6-Diaminoheptanedioate. N-Succinyl-LL-2,6-diaminoheptanedioate + H2O <=> Succinate + LL-2,6-Diaminoheptanedioate (R02734, EC 3.5.1.18). Catalysed by succinyl-diaminopimelate desuccinylase: dapE (KSS94_21025).
  LL-2,6-Diaminoheptanedioate <=> meso-2,6-Diaminoheptanedioate (R02735, EC 5.1.1.7). Catalysed by diaminopimelate epimerase: dapF (KSS94_26165).
  meso-2,6-Diaminoheptanedioate <=> L-Lysine. meso-2,6-Diaminoheptanedioate <=> L-Lysine + CO2 (R00451, EC 4.1.1.20). Catalysed by diaminopimelate decarboxylase: lysA (KSS94_18045), lysA (KSS94_26160).
  L-Fuculose 1-phosphate <=> (S)-Lactaldehyde + Glycerone phosphate. L-Fuculose 1-phosphate <=> Glycerone phosphate + (S)-Lactaldehyde (R02262, EC 4.1.2.17). Catalysed by L-fuculose-phosphate aldolase: KSS94_14225.
  D-Fructose <=> D-Fructose 1-phosphate. Protein N(pi)-phospho-L-histidine + D-Fructose <=> Protein histidine + D-Fructose 1-phosphate (R03232, EC 2.7.1.202). Catalysed by fructose PTS system EIIBC or EIIC component: KSS94_22710.
  2-Carboxy-2,5-dihydro-5-oxofuran-2-acetate <=> 3-Carboxy-cis,cis-muconate (R03307, EC 5.5.1.2). Catalysed by 3-carboxy-cis,cis-muconate cycloisomerase: KSS94_05295.
  2-Carboxy-2,5-dihydro-5-oxofuran-2-acetate <=> 2-Oxo-2,3-dihydrofuran-5-acetate. 2-Carboxy-2,5-dihydro-5-oxofuran-2-acetate <=> 2-Oxo-2,3-dihydrofuran-5-acetate + CO2 (R03470, EC 4.1.1.44). Catalysed by 4-carboxymuconolactone decarboxylase: pcaC (KSS94_05305), KSS94_16205, KSS94_22065.
  3-Hydroxy-3-(4-methylpent-3-en-1-yl)glutaryl-CoA <=> 7-Methyl-3-oxo-6-octenoyl-CoA. 3-Hydroxy-3-(4-methylpent-3-en-1-yl)glutaryl-CoA <=> 7-Methyl-3-oxo-6-octenoyl-CoA + Acetate (R08090, EC 4.1.3.4). Catalysed by hydroxymethylglutaryl-CoA lyase: KSS94_16355.
  7-Methyl-3-oxo-6-octenoyl-CoA <=> 5-Methylhex-4-enoyl-CoA + Acetyl-CoA. 7-Methyl-3-oxo-6-octenoyl-CoA + CoA <=> 5-Methylhex-4-enoyl-CoA + Acetyl-CoA (R08091, EC 2.3.1.16). Catalysed by acetyl-CoA acyltransferase: fadA.
  (2E)-5-Methylhexa-2,4-dienoyl-CoA <=> 3-Hydroxy-5-methylhex-4-enoyl-CoA. (2E)-5-Methylhexa-2,4-dienoyl-CoA + H2O <=> 3-Hydroxy-5-methylhex-4-enoyl-CoA (R08093, EC 4.2.1.17). Catalysed by enoyl-CoA hydratase: KSS94_17835; 3-hydroxyacyl-CoA dehydrogenase / enoyl-CoA hydratase / 3-hydroxybutyryl-CoA epimerase / enoyl-CoA isomerase: fadB.
  3-Hydroxy-5-methylhex-4-enoyl-CoA <=> 5-Methyl-3-oxo-4-hexenoyl-CoA. 3-Hydroxy-5-methylhex-4-enoyl-CoA + NAD+ <=> 5-Methyl-3-oxo-4-hexenoyl-CoA + NADH + H+ (R08094, EC 1.1.1.35). Catalysed by 3-hydroxyacyl-CoA dehydrogenase / enoyl-CoA hydratase / 3-hydroxybutyryl-CoA epimerase / enoyl-CoA isomerase: fadB.
  5-Methyl-3-oxo-4-hexenoyl-CoA <=> 3-Methylcrotonyl-CoA. 5-Methyl-3-oxo-4-hexenoyl-CoA + CoA <=> 3-Methylcrotonyl-CoA + Acetyl-CoA (R08095, EC 2.3.1.16). Catalysed by acetyl-CoA acyltransferase: fadA.
  2-Aminoethylphosphonate <=> Phosphonoacetaldehyde. 2-Aminoethylphosphonate + Pyruvate <=> Phosphonoacetaldehyde + L-Alanine (R04152, EC 2.6.1.37). Catalysed by 2-aminoethylphosphonate-pyruvate transaminase: KSS94_17880.
  O-Phospho-L-serine <=> 3-Phosphonooxypyruvate. O-Phospho-L-serine + 2-Oxoglutarate <=> 3-Phosphonooxypyruvate + L-Glutamate (R04173, EC 2.6.1.52). Catalysed by phosphoserine aminotransferase: serC (KSS94_07085).
  2,3,4,5-Tetrahydrodipicolinate <=> (2S,4S)-4-Hydroxy-2,3,4,5-tetrahydrodipicolinate. 2,3,4,5-Tetrahydrodipicolinate + NAD+ + H2O <=> (2S,4S)-4-Hydroxy-2,3,4,5-tetrahydrodipicolinate + NADH + H+ (R04198, EC 1.17.1.8). Catalysed by 4-hydroxy-tetrahydrodipicolinate reductase: dapB (KSS94_03695).
  2,3,4,5-Tetrahydrodipicolinate <=> (2S,4S)-4-Hydroxy-2,3,4,5-tetrahydrodipicolinate. 2,3,4,5-Tetrahydrodipicolinate + NADP+ + H2O <=> (2S,4S)-4-Hydroxy-2,3,4,5-tetrahydrodipicolinate + NADPH + H+ (R04199, EC 1.17.1.8). Catalysed by 4-hydroxy-tetrahydrodipicolinate reductase: dapB.
  2,3,4,5-Tetrahydrodipicolinate <=> N-Succinyl-2-L-amino-6-oxoheptanedioate. Succinyl-CoA + 2,3,4,5-Tetrahydrodipicolinate + H2O <=> CoA + N-Succinyl-2-L-amino-6-oxoheptanedioate (R04365, EC 2.3.1.117). Catalysed by 2,3,4,5-tetrahydropyridine-2,6-dicarboxylate N-succinyltransferase: dapD (KSS94_21000).
  N-Succinyl-LL-2,6-diaminoheptanedioate <=> N-Succinyl-2-L-amino-6-oxoheptanedioate. N-Succinyl-LL-2,6-diaminoheptanedioate + 2-Oxoglutarate <=> N-Succinyl-2-L-amino-6-oxoheptanedioate + L-Glutamate (R04475, EC 2.6.1.17). Catalysed by acetylornithine/N-succinyldiaminopimelate aminotransferase: KSS94_02135; N-succinyldiaminopimelate aminotransferase: dapC (KSS94_20975).
  trans-3-Chloro-2-propene-1-ol <=> trans-3-Chloroallyl aldehyde. trans-3-Chloro-2-propene-1-ol + NAD+ <=> trans-3-Chloroallyl aldehyde + NADH + H+ (R05233, EC 1.1.1.1). Catalysed by S-(hydroxymethyl)glutathione dehydrogenase / alcohol dehydrogenase: KSS94_20840; alcohol dehydrogenase: yiaY.
  cis-3-Chloro-2-propene-1-ol <=> cis-3-Chloroallyl aldehyde. cis-3-Chloro-2-propene-1-ol + NAD+ <=> cis-3-Chloroallyl aldehyde + NADH + H+ (R05234, EC 1.1.1.1). Catalysed by S-(hydroxymethyl)glutathione dehydrogenase / alcohol dehydrogenase: KSS94_20840; alcohol dehydrogenase: yiaY.
  Benzoylacetyl-CoA <=> Benzoyl-CoA. Benzoylacetyl-CoA + CoA <=> Benzoyl-CoA + Acetyl-CoA (R05506, EC 2.3.1.16). Catalysed by acetyl-CoA acyltransferase: fadA.
  1-Hydroxymethylnaphthalene <=> 1-Naphthaldehyde. 1-Hydroxymethylnaphthalene + NAD+ <=> 1-Naphthaldehyde + NADH + H+ (R06917, EC 1.1.1.1). Catalysed by S-(hydroxymethyl)glutathione dehydrogenase / alcohol dehydrogenase: KSS94_20840; alcohol dehydrogenase: yiaY.
  (2-Naphthyl)methanol <=> 2-Naphthaldehyde. (2-Naphthyl)methanol + NAD+ <=> 2-Naphthaldehyde + NADH + H+ (R06927, EC 1.1.1.1). Catalysed by S-(hydroxymethyl)glutathione dehydrogenase / alcohol dehydrogenase: KSS94_20840; alcohol dehydrogenase: yiaY.
  2-Phenylacetamide <=> Phenylacetic acid. 2-Phenylacetamide + H2O <=> Phenylacetic acid + Ammonia (R02540, EC 3.5.1.4). Catalysed by amidase: KSS94_16645.
  Benzamide <=> Benzoate. Benzamide + H2O <=> Benzoate + Ammonia (R05590, EC 3.5.1.4). Catalysed by amidase: KSS94_16645.
  Trinitrotoluene <=> 4-Hydroxylamino-2,6-dinitrotoluene. Trinitrotoluene + 2 NADPH + 2 H+ <=> 4-Hydroxylamino-2,6-dinitrotoluene + 2 NADP+ + H2O (R08014, EC 1.-.-.-). Catalysed by nitroreductase / dihydropteridine reductase: nfsB (KSS94_15240); N-ethylmaleimide reductase: KSS94_13140.
  Trinitrotoluene <=> 4-Hydroxylamino-2,6-dinitrotoluene. Trinitrotoluene + 2 NADH + 2 H+ <=> 4-Hydroxylamino-2,6-dinitrotoluene + 2 NAD+ + H2O (R08017, EC 1.-.-.-). Catalysed by nitroreductase / dihydropteridine reductase: nfsB; N-ethylmaleimide reductase: KSS94_13140.
  Trinitrotoluene <=> 2-Hydroxylamino-4,6-dinitrotoluene. Trinitrotoluene + 2 NADH + 2 H+ <=> 2-Hydroxylamino-4,6-dinitrotoluene + 2 NAD+ + H2O (R08042, EC 1.-.-.-). Catalysed by nitroreductase / dihydropteridine reductase: nfsB; N-ethylmaleimide reductase: KSS94_13140.
  Ethanol <=> Acetaldehyde. Ethanol + Ubiquinone <=> Acetaldehyde + Ubiquinol (R09479, EC 1.1.5.5). Catalysed by alcohol dehydrogenase (quinone), cytochrome c subunit: KSS94_10800.
  Methanesulfonic acid <=> Sulfite. Methanesulfonic acid + Reduced FMN + Oxygen <=> FMN + Sulfite + H2O + Formaldehyde (R10206, EC 1.14.14.34, 1.14.14.5). Catalysed by FMN reductase: ssuE (KSS94_25820); alkanesulfonate monooxygenase: KSS94_10040, ssuD (KSS94_25810).
  3,24-Dioxocholest-4-en-26-oyl-CoA <=> 3-Oxochol-4-en-24-oyl-CoA. 3,24-Dioxocholest-4-en-26-oyl-CoA + CoA <=> 3-Oxochol-4-en-24-oyl-CoA + Propanoyl-CoA (R13467, EC 2.3.1.16). Catalysed by acetyl-CoA acyltransferase: fadA.
  3,22-Dioxochol-4-en-24-oyl-CoA <=> 3-Oxopregnene-20-carboxyl-CoA. 3,22-Dioxochol-4-en-24-oyl-CoA + CoA <=> 3-Oxopregnene-20-carboxyl-CoA + Acetyl-CoA (R13471, EC 2.3.1.16). Catalysed by acetyl-CoA acyltransferase: fadA.
  3-[(3aS,4S,5R,7aS)-5-Hydroxy-7a-methyl-1-oxooctahydro-1H-inden-4-yl]-3-oxopropanoyl-CoA <=> (3aS,4S,5R,7aS)-5-Hydroxy-7a-methyl-1-oxooctahydro-1H-indene-4-carboxyl-CoA + Acetyl-CoA. 3-[(3aS,4S,5R,7aS)-5-Hydroxy-7a-methyl-1-oxooctahydro-1H-inden-4-yl]-3-oxopropanoyl-CoA + CoA <=> (3aS,4S,5R,7aS)-5-Hydroxy-7a-methyl-1-oxooctahydro-1H-indene-4-carboxyl-CoA + Acetyl-CoA (R13479, EC 2.3.1.16). Catalysed by acetyl-CoA acyltransferase: fadA.
  9-Carboxy-6-methyl-3,7-dioxononanoyl-CoA <=> 7-Carboxy-4-methyl-5-oxoheptanoyl-CoA. 9-Carboxy-6-methyl-3,7-dioxononanoyl-CoA + CoA <=> 7-Carboxy-4-methyl-5-oxoheptanoyl-CoA + Acetyl-CoA (R13483, EC 2.3.1.16). Catalysed by acetyl-CoA acyltransferase: fadA.

## Other genes on the map
  fdx (KSS94_22310): ISC system 2Fe-2S type ferredoxin [K04755]

This pathway is Microbial metabolism in diverse environments - Pseudomonas fakonensis.
KEGG pathway pfak01120

## Modules complete in this genome
  Pentose phosphate pathway (Pentose phosphate cycle) (M00004)
  Pentose phosphate pathway, oxidative phase, glucose-6P => ribulose-5P (M00006)
  Pentose phosphate pathway, non-oxidative phase, fructose-6P => ribose-5P (M00007)
  Entner-Doudoroff pathway, glucose-6P => glyceraldehyde-3P + pyruvate (M00008)
  Assimilatory sulfate reduction, sulfate => H2S (M00176)
  Lysine degradation, bacteria, L-lysine => glutarate => succinate/acetyl-CoA (M00957)
  Methylcitrate cycle (M00982)
